iYALi4_balanced (jdtibochab/sensitivityAnalysis): Transport, lipid particle
Organism: Yarrowia lipolytica CLIB122
28 reactions.

- Ergosterol [cytosol] ⇌ Ergosterol [lp]. ergosterol transport, no gene assigned.
- H+ [cytosol] ⇌ H+ [lp]. H+ diffusion, no gene assigned.
- Coenzyme A [cytosol] ⇌ Coenzyme A [lp]. coenzyme A: cytoplasm to LP, no gene assigned.
- Hexadecanoate (n-C16:0) [cytosol] ⇌ Hexadecanoate (n-C16:0) [lp]. hexadecanoate (n-C16:0) transport, cytoplasm-lipid particle, no gene assigned.
- Hexadecenoate (n-C16:1) [cytosol] ⇌ Hexadecenoate (n-C16:1) [lp]. hexadecenoate (n-C16:1) transport, cytoplasm-lipid particle, no gene assigned.
- Octadecanoate (n-C18:0) [cytosol] ⇌ Octadecanoate (n-C18:0) [lp]. octadecanoate (n-C18:0) transport, cytoplasm-lipid particle, no gene assigned.
- Octadecenoate (n-C18:1) [cytosol] ⇌ Octadecenoate (n-C18:1) [lp]. octadecenoate (n-C18:1) transport, cytoplasm-lipid particle, no gene assigned.
- Dodecanoyl-CoA (n-C12:0CoA) [cytosol] ⇌ Dodecanoyl-CoA (n-C12:0CoA) [lp]. lauroyl-CoA transport, cytoplasm-lipid particle, no gene assigned.
- Tetradecanoyl-CoA (n-C14:0CoA) [cytosol] ⇌ Tetradecanoyl-CoA (n-C14:0CoA) [lp]. myristoyl-CoA transport, cytoplasm-lipid particle, no gene assigned.
- Palmitoyl-CoA (n-C16:0CoA) [cytosol] ⇌ Palmitoyl-CoA (n-C16:0CoA) [lp]. palmitoyl-CoA transport, cytoplasm-lipid particle, no gene assigned.
- palmitoleoyl-CoA [cytosol] ⇌ palmitoleoyl-CoA [lp]. palmitoleoyl-CoA transport, cytoplasm-lipid particle, no gene assigned.
- Stearoyl-CoA (n-C18:0CoA) [cytosol] ⇌ Stearoyl-CoA (n-C18:0CoA) [lp]. stearoyl-CoA transport, cytoplasm-lipid particle, no gene assigned.
- (9Z)-octadecenoyl-coa [cytosol] ⇌ (9Z)-octadecenoyl-coa [lp]. oleoyl-CoA transport, cytoplasm-lipid particle, no gene assigned.
- Glycerol 3-phosphate [cytosol] ⇌ Glycerol 3-phosphate [lp]. glycerol 3-phosphate transport, cytoplasm-lipid particle, no gene assigned.
- Dihydroxyacetone phosphate [cytosol] ⇌ Dihydroxyacetone phosphate [lp]. dihydroxyacetone phosphate transport, cytoplasm-lipid particle, no gene assigned.
- Nicotinamide adenine dinucleotide phosphate - reduced [cytosol] ⇌ Nicotinamide adenine dinucleotide phosphate - reduced [lp]. NADPH transport, cytoplasm-lipid particle, no gene assigned.
- Nicotinamide adenine dinucleotide phosphate [cytosol] ⇌ Nicotinamide adenine dinucleotide phosphate [lp]. NADP(+) transport, cytoplasm-lipid particle, no gene assigned.
- ATP [cytosol] ⇌ ATP [lp]. ATP transport, cytoplasm-lipid particle, no gene assigned.
- AMP [cytosol] ⇌ AMP [lp]. AMP transport, cytoplasm-lipid particle, no gene assigned.
- Diphosphate [cytosol] ⇌ Diphosphate [lp]. diphosphate transport, cytoplasm-lipid particle, no gene assigned.
- H2O [cytosol] ⇌ H2O [lp]. H2O transport, cytoplasm-lipid particle, no gene assigned.
- Glycerol [lp] ⇌ Glycerol [cytosol]. glycerol transport, lipid particle-cytoplasm, no gene assigned.
- docosanoyl-CoA [lp] ⇌ docosanoyl-CoA [cytosol]. docosanoyl-CoA transport, lipid particle-cytoplasm, no gene assigned.
- Lgnccoa c [lp] ⇌ Lgnccoa c [cytosol]. tetracosanoyl-CoA transport, lipid particle-cytoplasm, no gene assigned.
- Hexacosanoyl CoA n C260CoA [lp] ⇌ Hexacosanoyl CoA n C260CoA [cytosol]. hexacosanoyl-CoA transport, lipid particle-cytoplasm, no gene assigned.
- diglyceride_ActiveX VT [cytosol] ⇌ diglyceride_ActiveX VT [lp]. diglyceride transport, cytoplasm-lipid particle, no gene assigned.
- Lnlccoa c [cytosol] ⇌ Lnlccoa c [lp]. linoleoyl-CoA transport, cytoplasm-lipid particle, no gene assigned.
- Octadecadienoate n C182 [cytosol] ⇌ Octadecadienoate n C182 [lp]. octadecenoate (n-C18:1) transport, no gene assigned.